One subsystem of AGORA2 Escherichia coli P0301867 4, a genome-scale metabolic model of Escherichia coli P0301867 4, version 2.01: 30 reactions and 21 genes.

- D-Arabinose 5-phosphate + H2O + Phosphoenolpyruvate <=> 3-Deoxy-D-manno-octulosonate 8-phosphate + phosphate in the cytosol. 3-deoxy-D-manno-octulosonic-acid 8-phosphate synthease, reversible (EC 2.5.1.55), encoded by ECP03018674_RS08660. MetaNetX MNXR3176.
- H2O + 3-Deoxy-D-manno-octulosonate 8-phosphate => 3-Deoxy-D-manno-2-octulosonate + phosphate in the cytosol. 3-deoxy-manno-octulosonate-8-phosphatase (EC 3.1.3.45), encoded by ECP03018674_RS19405. MetaNetX MNXR3175.
- CTP + 3-Deoxy-D-manno-2-octulosonate => CMP-3-deoxy-D-manno-octulosonate + Diphosphate in the cytosol. 3-deoxy-manno-octulosonate cytidylyltransferase (EC 2.7.7.38), encoded by ECP03018674_RS07255. MetaNetX MNXR69298.
- CMP-3-deoxy-D-manno-octulosonate + KDO-lipid IV(A) <=> CMP + H+ + KDO(2)-lipid IV(A) in the cytosol. 3-deoxy-D-manno-octulosonic acid transferase (EC 2.4.99.13), no gene assigned. MetaNetX MNXR3620.
- Dodecanoyl-ACP (n-C12:0ACP) + KDO(2)-lipid IV(A) => acyl carrier protein + KDO(2)-lipid IV(A) with laurate in the cytosol. Endotoxin Synthesis (lauroyl transferase) (EC 2.3.1.-), encoded by ECP03018674_RS12095 or ECP03018674_RS14800 or ECP03018674_RS07980. MetaNetX MNXR37169.
- KDO(2)-lipid IV(A) with laurate + Myristoyl-ACP (n-C14:0ACP) => acyl carrier protein + KDO(2)-lipid (A) in the cytosol. Endotoxin Synthesis (myristoyl transferase) (EC 2.3.1.-), no gene assigned. MetaNetX MNXR26675.
- ADP-L-glycero-D-manno-heptose + KDO(2)-lipid (A) => ADP + H+ + heptosyl-kdo2-lipidA in the cytosol. heptosyltransferase I (LPS core synthesis) (EC 2.4.1.-), encoded by ECP03018674_RS21670. MetaNetX MNXR2941.
- ADP-L-glycero-D-manno-heptose + heptosyl-kdo2-lipidA => ADP + H+ + heptosyl-heptosyl-kdo2-lipidA in the cytosol. heptosyltransferase II (LPS core synthesis) (EC 2.4.1.-), encoded by ECP03018674_RS21665. MetaNetX MNXR2942.
- ATP + heptosyl-heptosyl-kdo2-lipidA => ADP + H+ + phospho-heptosyl-heptosyl-kdo2-lipidA in the cytosol. LPS heptose kinase I (LPS core synthesis) (EC 2.7.1.166), encoded by ECP03018674_RS21705. MetaNetX MNXR69227.
- ADP-L-glycero-D-manno-heptose + phospho-heptosyl-heptosyl-kdo2-lipidA => ADP + H+ + heptosyl-phospho-heptosyl-heptosyl-kdo2-lipidA in the cytosol. heptosyltransferase III (LPS core synthesis) (EC 2.4.1.-), encoded by ECP03018674_RS21715. MetaNetX MNXR83108.
- ATP + heptosyl-phospho-heptosyl-heptosyl-kdo2-lipidA => ADP + H+ + phospho-heptosyl-phospho-heptosyl-heptosyl-kdo2-lipidA in the cytosol. LPS heptose kinase II (LPS core synthesis) (EC 2.7.1.167), encoded by ECP03018674_RS21690. MetaNetX MNXR69228.
- CMP-3-deoxy-D-manno-octulosonate + phospho-heptosyl-phospho-heptosyl-heptosyl-kdo2-lipidA => CMP + H+ + kdo-phospho-heptosyl-phospho-heptosyl-heptosyl-kdo2-lipidA in the cytosol. 3-deoxy-D-manno-octulosonic acid transferase III (LPS core biosynthesis) (EC 2.4.99.12), no gene assigned. MetaNetX MNXR69478.
- dTDP-L-rhamnose + kdo-phospho-heptosyl-phospho-heptosyl-heptosyl-kdo2-lipidA => dTDP + H+ + inner core oligosaccharide lipid A (E coli) in the cytosol. rhamnosyltransferase I (LPS core biosynthesis) (EC 2.4.1.-), no gene assigned. MetaNetX MNXR94267.
- inner core oligosaccharide lipid A (E coli) + UDPglucose => glucosyl-inner core oligosaccharide lipid A + H+ + UDP in the cytosol. glucosyltransferase I (LPS core synthesis) (EC 2.4.1.-), encoded by ECP03018674_RS21710. MetaNetX MNXR94192.
- glucosyl-inner core oligosaccharide lipid A + UDPglucose => galactosyl-glucosyl-inner core oligosaccharide lipid A + H+ + UDP in the cytosol. galactosyltransferase I (LPS core synthesis) (EC 2.4.1.-), no gene assigned. MetaNetX MNXR69104.
- galactosyl-glucosyl-inner core oligosaccharide lipid A + UDPglucose => glucosyl-galactosyl-glucosyl-inner core oligosaccharide lipid A + H+ + UDP in the cytosol. glucosyltransferase II (LPS core synthesis) (EC 2.4.1.-), no gene assigned. MetaNetX MNXR69158.
- glucosyl-galactosyl-glucosyl-inner core oligosaccharide lipid A + UDPglucose => glucosyl-glucosyl-galactosyl-glucosyl-inner core oligosaccharide lipid A + H+ + UDP in the cytosol. glucosyltransferase III (LPS core synthesis) (EC 2.4.1.-), encoded by ECP03018674_RS21685. MetaNetX MNXR69159.
- ADP-L-glycero-D-manno-heptose + glucosyl-glucosyl-galactosyl-glucosyl-inner core oligosaccharide lipid A => ADP + core oligosaccharide lipid A + H+ in the cytosol. heptosyltransferase IV (LPS core synthesis) (EC 2.4.1.56), no gene assigned. MetaNetX MNXR83109.
- CMP-3-deoxy-D-manno-octulosonate + 2,3,23-Tetrakis(beta-hydroxymyristoyl)-D-glucosaminyl-1,6-beta-D-glucosamine 1,4-bisphosphate => CMP + H+ + KDO-lipid IV(A) in the cytosol. 3-deoxy-D-manno-octulosonic acid transferase (EC 2.4.99.12), no gene assigned. MetaNetX MNXR3619.
- Sedoheptulose 7-phosphate <=> D-Glycero-D-manno-heptose 7-phosphate in the cytosol. sedoheptulose 7-phosphate isomerase (reversible) (EC 5.3.1.-), no gene assigned. MetaNetX MNXR19002.
- ATP + D-Glycero-D-manno-heptose 7-phosphate => ADP + D-Glycero-D-manno-heptose 1,7-bisphosphate + H+ in the cytosol. D-glycero-D-manno-heptose 7-phosphate kinase (EC 2.7.1.167, 2.7.7.70), no gene assigned. MetaNetX MNXR58824.
- D-Glycero-D-manno-heptose 1,7-bisphosphate + H2O => D-Glycero-D-manno-heptose 1-phosphate + phosphate in the cytosol. D-glycero-D-manno-heptose 1,7-bisphosphate phosphatase (EC 3.1.3.82, 3.1.3.83), encoded by ECP03018674_RS02990. MetaNetX MNXR2786.
- ATP + D-Glycero-D-manno-heptose 1-phosphate + H+ => ADP-D-glycero-D-manno-heptose + Diphosphate in the cytosol. D-glycero-D-manno-hepose 1-phosphate adenyltransferase (EC 2.7.1.167, 2.7.7.70), no gene assigned. MetaNetX MNXR74523.
- ADP-D-glycero-D-manno-heptose => ADP-L-glycero-D-manno-heptose in the cytosol. ADP-D-glycero-D-manno-heptose epimerase (EC 5.1.3.20), encoded by ECP03018674_RS21660. MetaNetX MNXR74422.
- dTDP-4-dehydro-6-deoxy-L-mannose(2-) + H+ + NADPH <=> dTDP-L-rhamnose + NADP+ in the cytosol. dTDP-4-dehydrorhamnose reductase, reversible (EC 1.1.1.133), encoded by ECP03018674_RS13065. MetaNetX MNXR69950.
- H2O + UDP-3-O-(3-hydroxytetradecanoyl)-N-acetylglucosamine => Acetate + UDP-3-O-(3-hydroxytetradecanoyl)-D-glucosamine in the cytosol. UDP-3-O-acetylglucosamine deacetylase (EC 3.5.1.108), encoded by ECP03018674_RS02460. MetaNetX MNXR56025.
- (R)-3-Hydroxytetradecanoyl-[acyl-carrier protein] + UDP-3-O-(3-hydroxytetradecanoyl)-D-glucosamine => acyl carrier protein + H+ + UDP-2,3-bis(3-hydroxytetradecanoyl)glucosamine in the cytosol. UDP-3-O-(3-hydroxymyristoyl)glucosamine acyltransferase (EC 2.3.1.191), encoded by ECP03018674_RS02870. MetaNetX MNXR38093.
- 2,3-Bis(3-hydroxytetradecanoyl)-beta-D-glucosaminyl 1-phosphate + UDP-2,3-bis(3-hydroxytetradecanoyl)glucosamine => H+ + Lipid A Disaccharide + UDP in the cytosol. Lipid A disaccaride synthase (EC 2.4.1.182), encoded by ECP03018674_RS02885. MetaNetX MNXR55674.
- ATP + Lipid A Disaccharide => ADP + H+ + 2,3,23-Tetrakis(beta-hydroxymyristoyl)-D-glucosaminyl-1,6-beta-D-glucosamine 1,4-bisphosphate in the cytosol. Tetraacyldisaccharide 4kinase (EC 2.7.1.130), encoded by ECP03018674_RS07240. MetaNetX MNXR5010.
- H2O + UDP-2,3-bis(3-hydroxytetradecanoyl)glucosamine => 2 H+ + 2,3-Bis(3-hydroxytetradecanoyl)-beta-D-glucosaminyl 1-phosphate + UMP in the cytosol. UDP-sugar hydrolase (EC 3.6.1.45), encoded by ECP03018674_RS04945. MetaNetX MNXR5314.

Genes: ECP03018674_RS21660, ECP03018674_RS12095, ECP03018674_RS14800, ECP03018674_RS07980, ECP03018674_RS21710, ECP03018674_RS21685, ECP03018674_RS02990, ECP03018674_RS21705, ECP03018674_RS21690, ECP03018674_RS21670, ECP03018674_RS21665, ECP03018674_RS21715, ECP03018674_RS07255, ECP03018674_RS19405, ECP03018674_RS08660, ECP03018674_RS02885, ECP03018674_RS13065, ECP03018674_RS07240, ECP03018674_RS02870, ECP03018674_RS02460, ECP03018674_RS04945

Subsystem: Lipopolysaccharide biosynthesis